One subsystem of AGORA2 Streptococcus agalactiae MRI Z1 038, a genome-scale metabolic model of Streptococcus agalactiae MRI Z1 038, version 2.01: 23 reactions and 27 genes.

reaction | equation | compartment | EC | gene rule | PMID
cystathionine b-lyase | L-cystathionine + H2O -> L-homocysteine + Ammonium + Pyruvate | cytosol | 4.4.1.8 | WP_000568316.1 or SAG0145_RS213435 | -
Adenosylhomocysteinase | S-Adenosyl-L-homocysteine + H2O <-> Adenosine + L-homocysteine | cytosol | 3.3.1.1 | SAG0145_RS211550 or WP_000158740.1 or WP_000128173.1 | -
O-Acetyl-L-homoserine acetate-lyase | O-Acetyl-L-homoserine + Reduced thioredoxin + thiosulfate(2-) <-> Acetate + H+ + L-homocysteine + Sulfite + Oxidized thioredoxin | cytosol | 2.5.1.49 | - | -
cysteine synthase (Thiosulfate) | O-Acetyl-L-serine + Reduced thioredoxin + thiosulfate(2-) <-> Acetate + L-cysteine + H+ + Sulfite + Oxidized thioredoxin | cytosol | 2.5.1.47 | SAG0145_RS216410 | -
Cysteine Desulfhydrase | L-cysteine + H2O -> Hydrogen sulfide + Ammonium + Pyruvate | cytosol | 4.4.1.1 | WP_000568316.1 or SAG0145_RS213435 | -
cysteine synthase | O-Acetyl-L-serine + Hydrogen sulfide -> Acetate + L-cysteine + H+ | cytosol | 2.5.1.47 | SAG0145_RS216410 | -
3-sulfolactate bisulfite-lyase | 3-Sulfolactate <-> H+ + Pyruvate + Sulfite | cytosol | - | SAG0145_RS215625 or WP_017647034.1 | -
3-Mercaptopyruvate:Cyanide Sulfurtransferase | 3-mercaptopyruvate + Sulfite -> Pyruvate + thiosulfate(2-) | cytosol | 2.8.1.2 | SAG0145_RS217550 | -
L-methionine-S-oxide reductase, reversible | L-Methionine Sulfoxide + Reduced thioredoxin <-> H2O + L-methionine + Oxidized thioredoxin | cytosol | 1.8.4.13, 1.8.4.14 | SAG0145_RS215750 | -
Methionine Adenosyltransferase | ATP + H2O + L-methionine -> S-Adenosyl-L-methionine + phosphate + Diphosphate | cytosol | 2.5.1.6 | SAG0145_RS214600 | -
Methyltransferase | 5 Methyltetrahydropteroyltri L glutamate + S-Adenosyl-L-homocysteine + H+ <-> S-Adenosyl-L-methionine + Tetrahydropteroyltri L glutamate | cytosol | 2.1.1.- | SAG0145_RS212840 or WP_000241559.1 or WP_003050774.1 | -
S-adenosyl-L-methionine:S-adenosyl-L-methionine 3-amino-3-carboxypropyltransferase | 3 S-Adenosyl-L-methionine <-> 3 5-Methylthioadenosine + 4 H+ + Nicotianamine | cytosol | - | SAG0145_RS216410 | -
homocysteine S-methyltransferase | S-Adenosyl-L-methionine + L-homocysteine -> S-Adenosyl-L-homocysteine + H+ + L-methionine | cytosol | 2.1.1.10 | WP_000532325.1 or SAG0145_RS220530 | -
S-adenosylhomocysteine nucleosidase reversible | S-Adenosyl-L-homocysteine + H2O <-> Adenine + S-Ribosyl-L-homocysteine | cytosol | 3.2.2.9 | SAG0145_RS213965 and SAG0145_RS213965 | -
S-ribosylhomocysteine cleavage enzyme | S-Ribosyl-L-homocysteine -> 4,5-dihydroxy-2,3-pentanedione + L-homocysteine | cytosol | 4.4.1.21 | SAG0145_RS216550 or WP_000159885.1 | -
Homocysteine Methyltransferase | L-homocysteine + S-Methyl-L-methionine -> H+ + 2 L-methionine | cytosol | 2.1.1.10 | SAG0145_RS220530 or WP_000532325.1 | -
5-MethyltetrahydrofolateL-homocysteine S-methyltransferase | 5-Methyltetrahydrofolate + L-homocysteine <-> H+ + L-methionine + 5,6,7,8-Tetrahydrofolate | cytosol | 2.1.1.13 | - | -
5 methyltetrahydropteroyltriglutamate homocysteine S methyltransferase | 5 Methyltetrahydropteroyltri L glutamate + L-homocysteine -> L-methionine + Tetrahydropteroyltri L glutamate | cytosol | 2.1.1.14 | WP_003050774.1 or SAG0145_RS212840 or WP_000241559.1 | -
homoserine O-trans-acetylase | Acetyl-CoA + L-homoserine <-> O-Acetyl-L-homoserine + CoA | cytosol | 2.3.1.31 | - | -
3-Mercaptolactate:NAD+ Oxidoreductase | 3-Mercaptolactate + NAD+ <-> H+ + 3-mercaptopyruvate + NADH | cytosol | 1.1.1.27 | WP_000197055.1 or SAG0145_RS218290 or QOR44_RS04470 or SAG0145_RS215080 | -
3-Mercaptopyruvate Sulfurtransferase | hydrogen cyanide + 3-mercaptopyruvate -> H+ + Pyruvate + thiocyanate | cytosol | 2.8.1.2 | SAG0145_RS217550 | -
Serine acetyltransferase (EC 2.3.1.30) | Acetyl-CoA + L-serine -> O-Acetyl-L-serine + CoA | cytosol | 2.3.1.30 | cysE or SAG0145_RS215280 | -
L-Serine Ammonia-Lyase Ec:4.3.1.17 | L-serine -> Ammonium + Pyruvate | cytosol | 4.3.1.17 | SAG0145_RS219480 and SAG0145_RS219485 | -

Genes: SAG0145_RS212840, WP_000241559.1, WP_003050774.1, SAG0145_RS211550, WP_000158740.1, WP_000128173.1, SAG0145_RS213965, SAG0145_RS216410, WP_000568316.1, SAG0145_RS213435, WP_000532325.1, SAG0145_RS220530, SAG0145_RS217550, WP_000197055.1, SAG0145_RS218290, QOR44_RS04470, SAG0145_RS215080, SAG0145_RS214600, SAG0145_RS215750, SAG0145_RS216550, WP_000159885.1, cysE, SAG0145_RS215280, SAG0145_RS215625, WP_017647034.1, SAG0145_RS219480, SAG0145_RS219485

Subsystem: Methionine and cysteine metabolism